filtered-Reactions.tbl (DriesClose/Validation-PaRMMoSaHN): serotonin degradation
Organism: an organism or community that the file does not name
59 reactions and 6 genes.

- H2O + NADP + 2,5-Dioxopentanoate <-> 2 H+ + 2-Oxoglutarate + NADPH in the cytosol. 2,5-dioxopentanoate:NADP+ 5-oxidoreductase (EC 1.2.1.3, 1.1.1.70), encoded by MAHDIM_12250.
- NAD + Ethanol <-> H+ + NADH + Acetaldehyde in the cytosol. Ethanol:NAD+ oxidoreductase (EC 1.1.1.1), encoded by MAHDIM_12250.
- H2O + NAD + Acetaldehyde -> 2 H+ + NADH + Acetate in the cytosol. Acetaldehyde:NAD+ oxidoreductase (EC 1.2.1.3, 1.1.1.70), encoded by MAHDIM_12250.
- H2O + NADP + Acetaldehyde -> 2 H+ + NADPH + Acetate in the cytosol. aldehyde dehydrogenase, putative / antiquitin, putative (EC 1.2.1.3, 1.1.1.70), encoded by MAHDIM_12250.
- 2 H+ + NADH + beta-Alanine <-> H2O + NAD + 3-Aminopropanal in the cytosol. 3-aminopropanal:NAD+ oxidoreductase (EC 1.2.1.3, 1.1.1.70), encoded by MAHDIM_12250.
- NAD + Glycerol <-> H+ + NADH + D-Glyceraldehyde in the cytosol. Glycerol:NAD+ oxidoreductase (EC 1.1.1.1), encoded by MAHDIM_01965 or MAHDIM_02315 or MAHDIM_07010 or MAHDIM_10890 or MAHDIM_12250.
- H2O + NAD + D-Glyceraldehyde -> 2 H+ + NADH + Glycerate in the cytosol. D-Glyceraldehyde:NAD+ oxidoreductase (EC 1.2.1.3, 1.1.1.70), encoded by MAHDIM_12250.
- H2O + NADP + 4-Aminobutanal -> 2 H+ + NADPH + GABA in the cytosol. 4-Aminobutyraldehyde:NAD+ oxidoreductase (EC 1.2.1.3, 1.1.1.70), encoded by MAHDIM_12250.
- NAD + Retinol <-> H+ + NADH + Retinal in the cytosol. Retinol:NAD+ oxidoreductase (EC 1.1.1.1), encoded by MAHDIM_12250.
- H2O + O2 + Tryptamine -> NH3 + H2O2 + Indoleacetaldehyde in the cytosol. Tryptamine:oxygen oxidoreductase(deaminating)(flavin-containing) (EC 1.4.3.4, 1.4.3.9), encoded by MAHDIM_01715.
- H2O + NAD + Indoleacetaldehyde <-> 2 H+ + NADH + Indoleacetate in the cytosol. Indole-3-acetaldehyde:NAD+ oxidoreductase (EC 1.2.1.3, 1.1.1.70), encoded by MAHDIM_12250.
- H+ + NADH + Propanal <-> NAD + Optal in the cytosol. Propane-1,3-diol:NAD+ 1-oxidoreductase (EC 1.1.1.1), encoded by MAHDIM_12250.
- H2O + O2 + Tyramine -> NH3 + H2O2 + 4-Hydroxyphenylacetaldehyde in the cytosol. Tyramine:oxygen oxidoreductase(deaminating)(flavin-containing) (EC 1.4.3.4, 1.4.3.9), encoded by MAHDIM_01715.
- NAD + Tyrosol <-> H+ + NADH + 4-Hydroxyphenylacetaldehyde in the cytosol. 4-Hydroxyphenylethanol:NAD+ oxidoreductase (EC 1.1.1.1), encoded by MAHDIM_12250.
- H2O + O2 + Aminoacetone -> NH3 + H2O2 + 2-Oxopropanal in the cytosol. Aminoacetone:oxygen oxidoreductase(deaminating)(flavin-containing) (EC 1.4.3.4, 1.4.3.9), encoded by MAHDIM_01715.
- H2O + NAD + 2-Oxopropanal -> 2 H+ + Pyruvate + NADH in the cytosol. ALDEHYDE DEHYDROGENASE (EC 1.2.1.3, 1.1.1.70), encoded by MAHDIM_12250.
- H2O + O2 + Arterenol -> NH3 + H2O2 + 3,4-Dihydroxymandelaldehyde in the cytosol. 4-[(1R)-2-Amino-1-hydroxyethyl]-1,2-benzenediol:oxygen oxidoreductase(deaminating)(flavin-containing) (EC 1.4.3.4, 1.4.3.9), encoded by MAHDIM_01715.
- NAD + 3,4-Dihydroxyphenylethyleneglycol <-> H+ + NADH + 3,4-Dihydroxymandelaldehyde in the cytosol. 3,4-Dihydroxyphenylethyleneglycol:NAD+ oxidoreductase (EC 1.1.1.1), encoded by MAHDIM_12250.
- H2O + NAD + 3,4-Dihydroxymandelaldehyde <-> 2 H+ + NADH + Dihydroxymandelic acid in the cytosol. 3,4-Dihydroxymandelaldehyde:NAD+ oxidoreductase (EC 1.2.1.3, 1.1.1.70), encoded by MAHDIM_12250.
- H2O + NAD + 4-Aminobutanal -> 2 H+ + NADH + GABA in the cytosol. 4-aminobutanal:NAD+ 1-oxidoreductase (EC 1.2.1.3, 1.1.1.70), encoded by MAHDIM_12250.
- NAD + 2-phenylethanol <-> H+ + NADH + alpha-Tolualdehyde in the cytosol. Phenylethylalcohol:NAD+ oxidoreductase (EC 1.1.1.1), encoded by MAHDIM_12250.
- H2O + O2 + Phenethylamine -> NH3 + H2O2 + alpha-Tolualdehyde in the cytosol. Phenethylamine:oxygen oxidoreductase (deaminating) (EC 1.4.3.4, 1.4.3.9), encoded by MAHDIM_01715.
- H2O + O2 + Serotonin -> NH3 + H2O2 + 5-Hydroxyindoleacetaldehyde in the cytosol. 5-Hydroxytryptamine:oxygen oxidoreductase(deaminating)(flavin-containing) (EC 1.4.3.4, 1.4.3.9), encoded by MAHDIM_01715.
- H2O + NAD + 5-Hydroxyindoleacetaldehyde <-> 2 H+ + NADH + 5-Hydroxyindoleacetate in the cytosol. 5-Hydroxyindoleacetaldehyde:NAD+ oxidoreductase (EC 1.2.1.3, 1.1.1.70), encoded by MAHDIM_12250.
- H2O + O2 + L-Adrenaline -> H2O2 + Methanamine + 3,4-Dihydroxymandelaldehyde in the cytosol. 4-[(1R)-1-Hydroxy-2-(methylamino)ethyl]-1,2-benzenediol:oxygen oxidoreductase(deaminating)(flavin-containing) (EC 1.4.3.4, 1.4.3.9), encoded by MAHDIM_01715.
- H2O + NAD + 2-Propyn-1-al <-> 2 H+ + NADH + Propynoate in the cytosol. 2-Propyn-1-al:NAD+ oxidoreductase (EC 1.2.1.3, 1.1.1.70), encoded by MAHDIM_12250.
- 2 H2O + NAD + Glucurone -> 3 H+ + NADH + D-Glucarate in the cytosol. D-Glucuronolactone:NAD+ oxidoreductase (EC 1.2.1.3, 1.1.1.70), encoded by MAHDIM_12250.
- H2O + NAD + 4-Trimethylammoniobutanal <-> 2 H+ + NADH + gamma-butyrobetaine in the cytosol. 4-Trimethylammoniobutanal:NAD+ 1-oxidoreductase (EC 1.2.1.3, 1.1.1.70), encoded by MAHDIM_12250.
- H2O + NAD + 3-Oxo-2-methylpropanoate <-> 2 H+ + NADH + Methylmalonate in the cytosol. (S)-Methylmalonate semialdehyde:NAD+ oxidoreductase (EC 1.2.1.3, 1.1.1.70), encoded by MAHDIM_12250.
- H2O + O2 + N-Acetylputrescine -> NH3 + H2O2 + N4-Acetylaminobutanal in the cytosol. N-Acetylputrescine:oxygen oxidoreductase(deaminating)(flavin-containing) (EC 1.4.3.4, 1.4.3.9), encoded by MAHDIM_01715.
- H2O + NAD + N4-Acetylaminobutanal <-> 2 H+ + NADH + 4-Acetamidobutanoate in the cytosol. N4-Acetylaminobutanal:NAD+ oxidoreductase (EC 1.2.1.3, 1.1.1.70), encoded by MAHDIM_12250.
- H2O + NAD + Imidazole acetaldehyde <-> 2 H+ + NADH + 4-Imidazoleacetate in the cytosol. Imidazole acetaldehyde:NAD+ oxidoreductase (EC 1.2.1.3, 1.1.1.70), encoded by MAHDIM_12250.
- H2O + O2 + Dopamine -> NH3 + H2O2 + Protocatechuatealdehyde in the cytosol. 4-(2-Aminoethyl)-1,2-benzenediol:oxygen oxidoreductase(deaminating)(flavin-containing) (EC 1.4.3.4, 1.4.3.9), encoded by MAHDIM_01715.
- H2O + NAD + Protocatechuatealdehyde <-> 2 H+ + NADH + Homoprotocatechuate in the cytosol. 3,4-Dihydroxyphenylacetaldehyde:NAD+ oxidoreductase (EC 1.2.1.3, 1.1.1.70), encoded by MAHDIM_12250.
- H2O + O2 + 3-Methylhistamine -> NH3 + H2O2 + Methylimidazoleacetaldehyde in the cytosol. N-Methylhistamine:oxygen oxidoreductase (deaminating) (copper-containing) (EC 1.4.3.4, 1.4.3.9), encoded by MAHDIM_01715.
- NAD + 5beta-Cholestane-3alpha,7alpha,26-triol <-> H+ + NADH + 3alpha,7alpha-Dihydroxy-5beta-cholestan-26-al in the cytosol. rxn03282 (EC 1.1.1.1), encoded by MAHDIM_12250.
- H2O + NAD + 3alpha,7alpha-Dihydroxy-5beta-cholestan-26-al <-> 2 H+ + NADH + 3alpha,7alpha-Dihydroxy-5beta-cholestanate in the cytosol. 3alpha,7alpha-Dihydroxy-5beta-cholestan-26-al:NAD+ oxidoreductase (EC 1.2.1.3, 1.1.1.70), encoded by MAHDIM_12250.
- H2O + O2 + 3-Methoxytyramine -> NH3 + H2O2 + 3-Methoxy-4-hydroxyphenylacetaldehyde in the cytosol. 3-Methoxytyramine:oxygen oxidoreductase (deaminating) (copper-containing) (EC 1.4.3.4, 1.4.3.9), encoded by MAHDIM_01715.
- H2O + O2 + L-Normetanephrine -> NH3 + H2O2 + 3-Methoxy-4-hydroxyphenylglycolaldehyde in the cytosol. L-Normetanephrine:oxygen oxidoreductase (deaminating) (copper-containing) (EC 1.4.3.4, 1.4.3.9), encoded by MAHDIM_01715.
- H2O + NAD + 3-Methoxy-4-hydroxyphenylglycolaldehyde <-> 2 H+ + NADH + Vanillylmandelic acid in the cytosol. 3-Methoxy-4-hydroxyphenylglycolaldehyde:NAD+ oxidoreductase (EC 1.2.1.3, 1.1.1.70), encoded by MAHDIM_12250.
- H2O + O2 + L-Metanephrine -> H2O2 + Methanamine + 3-Methoxy-4-hydroxyphenylglycolaldehyde in the cytosol. L-Metanephrine:oxygen oxidoreductase (deaminating) (flavin-containing) (EC 1.4.3.4, 1.4.3.9), encoded by MAHDIM_01715.
- O2 + 3-Hydroxykynurenamine -> NH3 + H2O2 + Quinoline-4,8-diol in the cytosol. 3-Hydroxykynurenamine:oxygen oxidoreductase(deaminating)(flavin-containing) (EC 1.4.3.4, 1.4.3.9), encoded by MAHDIM_01715.
- O2 + 5-Hydroxykynurenamine -> NH3 + H2O2 + Quinoline-4,6-diol in the cytosol. 5-Hydroxykynurenamine:oxygen oxidoreductase(deaminating)(flavin-containing) (EC 1.4.3.4, 1.4.3.9), encoded by MAHDIM_01715.
- H2O + NAD + 2-Chloroethanal <-> 2 H+ + NADH + Chloroacetic acid in the cytosol. Chloroacetaldehyde:NAD+ oxidoreductase (EC 1.2.1.3, 1.1.1.70), encoded by MAHDIM_12250.
- NAD + Isoamyl alcohol <-> H+ + NADH + 3-Methylbutanal in the cytosol. 3-Methylbutanol:NAD(P) oxidoreductase (EC 1.1.1.1), encoded by MAHDIM_12250.
- H2O + NAD + Perillaldehyde <-> 2 H+ + NADH + Perillic acid in the cytosol. Aldehyde:NAD+ oxidoreductase (EC 1.2.1.3, 1.1.1.70), encoded by MAHDIM_12250.
- NAD + 1-Naphthalenemethanol <-> H+ + NADH + 1-Naphthaldehyde in the cytosol. 1-hydroxymethylnaphthalene:NAD+ oxidoreductase (EC 1.1.1.1), encoded by MAHDIM_12250.
- NAD + (2-Naphthyl)methanol <-> H+ + NADH + 2-Naphthaldehyde in the cytosol. (2-naphthyl)methanol:NAD+ oxidoreductase (EC 1.1.1.1), encoded by MAHDIM_12250.
- H+ + NADH + Chloral hydrate -> H2O + NAD + Trichloroethanol in the cytosol. Trichloroethanol:NAD+ oxidoreductase (EC 1.1.1.1), encoded by MAHDIM_12250.
- H2O + NAD + octanal <-> 2 H+ + NADH + octanoate in the cytosol. 1-octanal dehydrogenase (NAD+) (EC 1.2.1.3, 1.1.1.70), encoded by MAHDIM_12250.
- H+ + NADH + Aldophosphamide <-> NAD + Alcophosphamide in the cytosol. alcophosphamide:NAD+ oxidoreductase (EC 1.1.1.1), encoded by MAHDIM_12250.
- NAD + 2-Phenyl-1,3-propanediol monocarbamate <-> H+ + NADH + 3-Carbamoyl-2-phenylpropionaldehyde in the cytosol. 2-phenyl-1,3-propanediol monocarbamate:NAD+ oxidoreductase (EC 1.1.1.1), encoded by MAHDIM_12250.
- NAD + 4-Hydroxy-5-phenyltetrahydro-1,3-oxazin-2-one <-> H+ + NADH + 5-Phenyl-1,3-oxazinane-2,4-dione in the cytosol. 4-hydroxy-5-phenyltetrahydro-1,3-oxazin-2-one:NAD+ oxidoreductase (EC 1.1.1.1), encoded by MAHDIM_12250.
- H2O + O2 + Didemethylcitalopram -> NH3 + H2O2 + Citalopram aldehyde in the cytosol. didemethylcitalopram:oxygen oxidoreductase(deaminating)(flavin-containing) (EC 1.4.3.4, 1.4.3.9), encoded by MAHDIM_01715.
- H2O + O2 + Citalopram -> H2O2 + Citalopram aldehyde + (CH3)2NH in the cytosol. Citalopram:oxygen oxidoreductase(deaminating)(flavin-containing) (EC 1.4.3.4, 1.4.3.9), encoded by MAHDIM_01715.
- H2O + O2 + Demethylcitalopram -> H2O2 + Methanamine + Citalopram aldehyde in the cytosol. Demethylcitalopram:oxygen oxidoreductase(deaminating)(flavin-containing) (EC 1.4.3.4, 1.4.3.9), encoded by MAHDIM_01715.
- NAD + trans-3-Chloro-2-propene-1-ol <-> H+ + NADH + 3-Chloroallyl aldehyde in the cytosol. trans-3-Chloro-2-propene-1-ol:NAD+ oxidoreductase (EC 1.1.1.1), encoded by MAHDIM_12250.
- NAD + cis-3-Chloro-2-propene-1-ol <-> H+ + NADH + cis-3-Chloroallyl aldehyde in the cytosol. cis-3-Chloro-2-propene-1-ol:NAD+ oxidoreductase (EC 1.1.1.1), encoded by MAHDIM_12250.
- H2O + NAD + 3-Butyn-1-al <-> 2 H+ + NADH + 3-Butynoate in the cytosol. 3-Butyn-1-al:NAD+ oxidoreductase (EC 1.2.1.3, 1.1.1.70), encoded by MAHDIM_12250.